A KEGG organism pathway
Organism: Bilophila wadsworthia (Prokaryotes > Bacteria > Thermodesulfobacteriota > Bilophila)
Genes are placed on KEGG's reference pathway by orthology. The organism may not use every step.
Only part of this genome's gene assignments is listed here.

Reactions
* 3-Methyl-2-oxobutanoic acid <=> L-Valine. L-Valine + 2-Oxoglutarate <=> 3-Methyl-2-oxobutanoic acid + L-Glutamate (R01214, EC 2.6.1.42). Catalysed by branched-chain amino acid aminotransferase: WCP94_001281, WCP94_001807.
* (S)-3-Methyl-2-oxopentanoic acid <=> L-Isoleucine. L-Isoleucine + 2-Oxoglutarate <=> (S)-3-Methyl-2-oxopentanoic acid + L-Glutamate (R02199, EC 2.6.1.42). Catalysed by branched-chain amino acid aminotransferase: WCP94_001281, WCP94_001807.
* 5-(5-Phospho-D-ribosylaminoformimino)-1-(5-phosphoribosyl)-imidazole-4-carboxamide <=> N-(5'-Phospho-D-1'-ribulosylformimino)-5-amino-1-(5''-phospho-D-ribosyl)-4-imidazolecarboxamide (R04640, EC 5.3.1.16). Catalysed by phosphoribosylformimino-5-aminoimidazole carboxamide ribotide isomerase: WCP94_001070.
* 5-Aminolevulinate <=> Porphobilinogen. 2 5-Aminolevulinate <=> Porphobilinogen + 2 H2O (R00036, EC 4.2.1.24). Catalysed by porphobilinogen synthase: WCP94_002375.
* Glycine <=> L-Serine. 5,10-Methylenetetrahydrofolate + Glycine + H2O <=> Tetrahydrofolate + L-Serine (R00945, EC 2.1.2.1). Catalysed by glycine hydroxymethyltransferase: WCP94_002502.
* Glycine <=> Ammonia. Glycine + Tetrahydrofolate + NAD+ <=> 5,10-Methylenetetrahydrofolate + Ammonia + CO2 + NADH + H+ (R01221, EC 1.4.1.27). Catalysed by dihydrolipoyl dehydrogenase: WCP94_001099.
* 2-epi-5-epi-Valiolone 7-phosphate <=> 5-epi-Valiolone 7-phosphate (R11081, EC 5.1.3.35). Catalysed by 2-epi-5-epi-valiolone 7-phosphate 2-epimerase: WCP94_000505.
* D-Mannose 6-phosphate <=> D-Mannose 1-phosphate (R01818, EC 5.4.2.8). Catalysed by phosphomannomutase / phosphoglucomutase: WCP94_001648.
* 4-(Cytidine 5'-diphospho)-2-C-methyl-D-erythritol <=> 2-Phospho-4-(cytidine 5'-diphospho)-2-C-methyl-D-erythritol. 4-(Cytidine 5'-diphospho)-2-C-methyl-D-erythritol + ATP <=> 2-Phospho-4-(cytidine 5'-diphospho)-2-C-methyl-D-erythritol + ADP (R05634, EC 2.7.1.148). Catalysed by 4-diphosphocytidyl-2-C-methyl-D-erythritol kinase: WCP94_002009.
* (2S,4S)-4-Hydroxy-2,3,4,5-tetrahydrodipicolinate <=> 2,3,4,5-Tetrahydrodipicolinate. 2,3,4,5-Tetrahydrodipicolinate + NAD+ + H2O <=> (2S,4S)-4-Hydroxy-2,3,4,5-tetrahydrodipicolinate + NADH + H+ (R04198, EC 1.17.1.8). Catalysed by 4-hydroxy-tetrahydrodipicolinate reductase: WCP94_003722.
* (2S,4S)-4-Hydroxy-2,3,4,5-tetrahydrodipicolinate <=> 2,3,4,5-Tetrahydrodipicolinate. 2,3,4,5-Tetrahydrodipicolinate + NADP+ + H2O <=> (2S,4S)-4-Hydroxy-2,3,4,5-tetrahydrodipicolinate + NADPH + H+ (R04199, EC 1.17.1.8). Catalysed by 4-hydroxy-tetrahydrodipicolinate reductase: WCP94_003722.
* 5-O-(1-Carboxyvinyl)-3-phosphoshikimate <=> Chorismate. 5-O-(1-Carboxyvinyl)-3-phosphoshikimate <=> Chorismate + Orthophosphate (R01714, EC 4.2.3.5). Catalysed by chorismate synthase: WCP94_002856.
* Acetyl-CoA + Oxaloacetate <=> Citrate. Citrate + CoA <=> Acetyl-CoA + H2O + Oxaloacetate (R00351, EC 2.3.3.3). Catalysed by citrate (Re)-synthase: WCP94_002211.
* L-Glutamine <=> Carbamoyl phosphate. 2 ATP + L-Glutamine + HCO3- + H2O <=> 2 ADP + Orthophosphate + L-Glutamate + Carbamoyl phosphate (R00575, EC 6.3.5.5). Catalysed by carbamoyl-phosphate synthase large subunit: WCP94_004359.
* 3-Methyl-2-oxobutanoic acid <=> 2-Dehydropantoate. 5,10-Methylenetetrahydrofolate + 3-Methyl-2-oxobutanoic acid + H2O <=> Tetrahydrofolate + 2-Dehydropantoate (R01226, EC 2.1.2.11). Catalysed by 3-methyl-2-oxobutanoate hydroxymethyltransferase: WCP94_001088.
* O-Phospho-L-homoserine <=> L-Threonine. O-Phospho-L-homoserine + H2O <=> L-Threonine + Orthophosphate (R01466, EC 4.2.3.1). Catalysed by threonine synthase: WCP94_000680.
* 3-Methyl-2-oxobutanoic acid + Acetyl-CoA <=> alpha-Isopropylmalate. alpha-Isopropylmalate + CoA <=> Acetyl-CoA + 3-Methyl-2-oxobutanoic acid + H2O (R01213, EC 2.3.3.13). Catalysed by 2-isopropylmalate synthase: WCP94_001493.
* Malonyl-CoA <=> Dodecanoyl-[acyl-carrier protein]. Malonyl-CoA + Acetyl-CoA <=> Dodecanoyl-[acyl-carrier protein] (R11671). Catalysed by 3-oxoacyl-[acyl-carrier protein] reductase: WCP94_004456.
* Pyruvate <=> Acetyl-CoA. Pyruvate + CoA + NAD+ <=> Acetyl-CoA + CO2 + NADH + H+ (R00209, EC 1.2.1.104). Catalysed by dihydrolipoyl dehydrogenase: WCP94_001099.
* 2-Oxoglutarate <=> Succinyl-CoA. 2-Oxoglutarate + CoA + NAD+ <=> Succinyl-CoA + CO2 + NADH + H+ (R08549, EC 1.2.1.105). Catalysed by dihydrolipoyl dehydrogenase: WCP94_001099.
* Protoporphyrin <=> Magnesium protoporphyrin. ATP + Protoporphyrin + Magnesium cation + H2O <=> ADP + Orthophosphate + Magnesium protoporphyrin + 2 H+ (R03877, EC 6.6.1.1). Catalysed by magnesium chelatase subunit D: WCP94_003493.
* 3-Phospho-D-glycerate <=> 3-Phosphonooxypyruvate. 3-Phospho-D-glycerate + NAD+ <=> 3-Phosphonooxypyruvate + NADH + H+ (R01513, EC 1.1.1.95). Catalysed by D-3-phosphoglycerate dehydrogenase / 2-oxoglutarate reductase: WCP94_002862.
* 2-Oxo-5-methylthiopentanoic acid <=> Homomethionine. 2-Oxo-5-methylthiopentanoic acid + L-Amino acid <=> Homomethionine + 2-Oxo acid (R08622, EC 2.6.1.-). Catalysed by branched-chain amino acid aminotransferase: WCP94_001281, WCP94_001807.
* Ammonia <=> L-Glutamine. L-Glutamine + H2O <=> L-Glutamate + Ammonia (R00256, EC 6.3.5.5). Catalysed by carbamoyl-phosphate synthase large subunit: WCP94_004359.
* sn-Glycerol 3-phosphate <=> 1-Acyl-sn-glycerol 3-phosphate. Acyl phosphate + sn-Glycerol 3-phosphate <=> 1-Acyl-sn-glycerol 3-phosphate + Orthophosphate (R12241, EC 2.3.1.275). Catalysed by acyl phosphate:glycerol-3-phosphate acyltransferase: WCP94_002368.
* D-Glyceraldehyde 3-phosphate + D-Fructose 6-phosphate <=> D-Erythrose 4-phosphate + D-Xylulose 5-phosphate. D-Fructose 6-phosphate + D-Glyceraldehyde 3-phosphate <=> D-Erythrose 4-phosphate + D-Xylulose 5-phosphate (R01067, EC 2.2.1.1). Catalysed by transketolase: WCP94_004242.
* D-Glyceraldehyde 3-phosphate + Sedoheptulose 7-phosphate <=> D-Xylulose 5-phosphate + D-Ribose 5-phosphate. Sedoheptulose 7-phosphate + D-Glyceraldehyde 3-phosphate <=> D-Ribose 5-phosphate + D-Xylulose 5-phosphate (R01641, EC 2.2.1.1). Catalysed by transketolase: WCP94_004242.
* D-Ribose 5-phosphate <=> 5-Phospho-alpha-D-ribose 1-diphosphate. ATP + D-Ribose 5-phosphate <=> AMP + 5-Phospho-alpha-D-ribose 1-diphosphate (R01049, EC 2.7.6.1). Catalysed by ribose-phosphate pyrophosphokinase: WCP94_002010.
* 2-Oxoadipate <=> Glutaryl-CoA. 2-Oxoadipate + CoA + NAD+ <=> Glutaryl-CoA + CO2 + NADH + H+ (R01933, EC 1.2.1.-). Catalysed by dihydrolipoyl dehydrogenase: WCP94_001099.
* Isocitrate <=> Oxalosuccinate. Isocitrate + NADP+ <=> Oxalosuccinate + NADPH + H+ (R01899, EC 1.1.1.42). Catalysed by isocitrate dehydrogenase: WCP94_000927.
* Oxalosuccinate <=> 2-Oxoglutarate. Oxalosuccinate <=> 2-Oxoglutarate + CO2 (R00268, EC 1.1.1.42). Catalysed by isocitrate dehydrogenase: WCP94_000927.
* D-Glucose 1-phosphate <=> alpha-D-Glucose 6-phosphate (R00959, EC 5.4.2.2). Catalysed by phosphomannomutase / phosphoglucomutase: WCP94_001648.
* alpha-D-Glucose 6-phosphate <=> beta-D-Glucose 6-phosphate (R02739, EC 5.3.1.9). Catalysed by glucose-6-phosphate isomerase: WCP94_001535.
* alpha-D-Glucose 6-phosphate <=> beta-D-Fructose 6-phosphate (R02740, EC 5.3.1.9). Catalysed by glucose-6-phosphate isomerase: WCP94_001535.
* alpha-D-Glucose 6-phosphate <=> D-Fructose 6-phosphate (R13199, EC 5.3.1.9). Catalysed by glucose-6-phosphate isomerase: WCP94_001535.
* D-Glucose 1-phosphate <=> D-Glucose 6-phosphate (R08639, EC 5.4.2.2). Catalysed by phosphomannomutase / phosphoglucomutase: WCP94_001648.
* D-Glucose 6-phosphate <=> D-Fructose 6-phosphate (R00771, EC 5.3.1.9). Catalysed by glucose-6-phosphate isomerase: WCP94_001535.
* Starch <=> D-Glucose 1-phosphate. Starch + Orthophosphate <=> Amylose + D-Glucose 1-phosphate (R02111, EC 2.4.1.1). Catalysed by glycogen phosphorylase: WCP94_003973.
* Succinate <=> Succinyl-CoA. ATP + Succinate + CoA <=> ADP + Orthophosphate + Succinyl-CoA (R00405, EC 6.2.1.5). Catalysed by succinyl-CoA synthetase beta subunit: WCP94_001939.
* Succinate <=> Fumarate. Quinone + Succinate <=> Hydroquinone + Fumarate (R02164, EC 1.3.5.1). Catalysed by succinate dehydrogenase iron-sulfur subunit: WCP94_001518.
* Aminofructose 6-phosphate <=> Iminoerythrose 4-phosphate. Aminofructose 6-phosphate + D-Ribose 5-phosphate <=> Iminoerythrose 4-phosphate + Sedoheptulose 7-phosphate (R06590, EC 2.2.1.1). Catalysed by transketolase: WCP94_004242.
* L-Asparagine <=> L-Aspartate. L-Asparagine + H2O <=> L-Aspartate + Ammonia (R00485, EC 3.5.1.1). Catalysed by L-asparaginase: WCP94_001113; L-asparaginase / beta-aspartyl-peptidase: WCP94_000668.
* Ethanol <=> Acetaldehyde. Ethanol + NAD+ <=> Acetaldehyde + NADH + H+ (R00754, EC 1.1.1.1). Catalysed by alcohol dehydrogenase: WCP94_000842, WCP94_003264.
* L-Leucine <=> 4-Methyl-2-oxopentanoate. L-Leucine + 2-Oxoglutarate <=> 4-Methyl-2-oxopentanoate + L-Glutamate (R01090, EC 2.6.1.42). Catalysed by branched-chain amino acid aminotransferase: WCP94_001281, WCP94_001807.
* Enzyme N6-(dihydrolipoyl)lysine + NAD+ <=> Enzyme N6-(lipoyl)lysine + NADH + H+ (R07618, EC 1.8.1.4). Catalysed by dihydrolipoyl dehydrogenase: WCP94_001099.

Other genes on the map
* WCP94_003011: Pyruvate,phosphate dikinase [K01006; EC 2.7.9.1]
* WCP94_002507: Phosphate:acyl-ACP acyltransferase PlsX [K03621; EC 2.3.1.274]

This pathway is Biosynthesis of secondary metabolites - Bilophila wadsworthia.
KEGG pathway bws01110
Class: Pathway map

Modules complete in this genome
* Lysine biosynthesis, DAP aminotransferase pathway, aspartate => lysine (M00527)
* Valine/isoleucine biosynthesis, pyruvate => valine / 2-oxobutanoate => isoleucine (M00019)
* C5 isoprenoid biosynthesis, non-mevalonate pathway (M00096)
* Leucine biosynthesis, 2-oxoisovalerate => 2-oxoisocaproate (M00432)
